beta-Alanine metabolism in Geotalea uraniireducens Rf4
Subsystem of KBase model GCF_000016745.1, a genome-scale metabolic model of Geotalea uraniireducens Rf4. It holds 3 reactions and 3 genes.
The model file names no subsystems; reactions are grouped by the subsystem or pathway that their identifiers have in BiGG, VMH, KEGG or MetaCyc, so a group may be only a fragment of its pathway.

- 3-Hydroxypropanoyl-CoA ⇌ H2O + Acrylyl-CoA in the cytosol. 3-Hydroxypropionyl-CoA hydro-lyase (EC 4.2.1.116, 4.2.1.17), encoded by GURA_RS08130.
- L-Aspartate + H+ → CO2 + beta-Alanine in the cytosol. L-aspartate 1-carboxy-lyase (beta-alanine-forming) (EC 4.1.1.11, 4.1.1.15), encoded by GURA_RS10550.
- ATP + beta-Alanine + Pantoate → PPi + AMP + 2 H+ + PAN in the cytosol. (R)-Pantoate:beta-alanine ligase (AMP-forming) (EC 6.3.2.1), encoded by GURA_RS10545.

Genes: GURA_RS08130, GURA_RS10550, GURA_RS10545